Cardiolipin Biosynthesis CL(18:1(11Z)/16:0/18:1(11Z)/16:1(9Z)) (SMP0078615, PW079631)

Organism: Bos taurus
Category: Metabolic

Reactions:
1. NADH + Dihydroxyacetone phosphate + Hydrogen Ion => NAD + Glycerol 3-phosphate; enzyme: Glycerol-3-phosphate dehydrogenase [NAD(+)], cytoplasmic (GPD1)
2. Glycerol 3-phosphate + cis-Vaccenoyl-CoA => Coenzyme A + LPA(18:1(11Z)/0:0); enzyme: Dihydroxyacetone phosphate acyltransferase (GNPAT)
3. Palmityl-CoA + LPA(18:1(11Z)/0:0) => Coenzyme A + PA(18:1(11Z)/16:0); enzyme: 1-acyl-sn-glycerol-3-phosphate acyltransferase delta (AGPAT4)
4. Transport: PA(18:1(11Z)/16:0) [Mitochondrial Outer Membrane] => PA(18:1(11Z)/16:0) [Mitochondrial Inner Membrane]
5. Cytidine triphosphate + PA(18:1(11Z)/16:0) => CDP-DG(18:1(11Z)/16:0) + Pyrophosphate; enzyme: Phosphatidate cytidylyltransferase 2 (CDS2); EC 2.7.7.41
6. CDP-DG(18:1(11Z)/16:0) + Glycerol 3-phosphate => Cytidine monophosphate + PGP(18:1(11Z)/16:0); enzyme: CDP-diacylglycerol--glycerol-3-phosphate 3-phosphatidyltransferase, mitochondrial (PGS1); EC 2.7.8.5
7. Water + PGP(18:1(11Z)/16:0) => PG(18:1(11Z)/16:0) + Phosphate; enzyme: Protein tyrosine phosphatase, mitochondrial 1 (PTPMT1)
8. PG(18:1(11Z)/16:0) + CDP-DG(18:1(11Z)/16:1(9Z)) => Cytidine monophosphate + CL(18:1(11Z)/16:0/18:1(11Z)/16:1(9Z)); enzyme: CRLS1 protein (CRLS1)

Linked pathways:
Glycolysis via Dihydroxyacetone phosphate

Proteins:
Glycerol-3-phosphate dehydrogenase [NAD(+)], cytoplasmic (GPD1, Q5EA88); Phosphatidate cytidylyltransferase 2 (CDS2, A0JNC1); Dihydroxyacetone phosphate acyltransferase (GNPAT, A4IF87); CDP-diacylglycerol--glycerol-3-phosphate 3-phosphatidyltransferase, mitochondrial (PGS1, Q2KJ28); CRLS1 protein (CRLS1, A5PJS7); Protein tyrosine phosphatase, mitochondrial 1 (PTPMT1, Q2NKZ7); 1-acyl-sn-glycerol-3-phosphate acyltransferase delta (AGPAT4, Q5E9R2)

Metabolites:
CDP-DG(18:1(11Z)/16:0); CDP-DG(18:1(11Z)/16:1(9Z)); CL(18:1(11Z)/16:0/18:1(11Z)/16:1(9Z)); Coenzyme A; Cytidine monophosphate; Cytidine triphosphate; Dihydroxyacetone phosphate; Glycerol 3-phosphate; Hydrogen Ion; LPA(18:1(11Z)/0:0); NAD; NADH; PA(18:1(11Z)/16:0); PG(18:1(11Z)/16:0); PGP(18:1(11Z)/16:0); Palmityl-CoA; Phosphate; Pyrophosphate; Water; cis-Vaccenoyl-CoA

Description:
Cardiolipin (CL) is an important component of the inner mitochondrial membrane where it constitutes about 20% of the total lipid composition. It is essential for the optimal function of numerous enzymes that are involved in mitochondrial energy metabolism. (Wikipedia) Cardiolipin biosynthesis occurs mainly in the mitochondria, but there also exists an alternative synthesis route for CDP-diacylglycerol that takes place in the endoplasmic reticulum. This second route may supplement this pathway. All membrane-localized enzymes are coloured dark green in the image. First, dihydroxyacetone phosphate (or glycerone phosphate) from glycolysis is used by the cytosolic enzyme glycerol-3-phosphate dehydrogenase [NAD(+)] to synthesize sn-glycerol 3-phosphate. Second, the mitochondrial outer membrane enzyme glycerol-3-phosphate acyltransferase esterifies an acyl-group to the sn-1 position of sn-glycerol 3-phosphate to form 1-acyl-sn-glycerol 3-phosphate (lysophosphatidic acid or LPA). Third, the enzyme 1-acyl-sn-glycerol-3-phosphate acyltransferase converts LPA into phosphatidic acid (PA or 1,2-diacyl-sn-glycerol 3-phosphate) by esterifying an acyl-group to the sn-2 position of the glycerol backbone. PA is then transferred to the inner mitochondrial membrane to continue cardiolipin synthesis. Fourth, magnesium-dependent phosphatidate cytidylyltransferase catalyzes the conversion of PA into CDP-diacylglycerol. Fifth, CDP-diacylglycerol--glycerol-3-phosphate 3-phosphatidyltransferase synthesizes phosphatidylglycerophosphate (PGP). Sixth, phosphatidylglycerophosphatase and protein-tyrosine phosphatase dephosphorylates PGP to form phosphatidylglycerol (PG). Last, cardiolipin synthase catalyzes the synthesis of cardiolipin by transferring a phosphatidyl group from a second CDP-diacylglycerol to PG. It requires a divalent metal cation cofactor.